# Citrate cycle (TCA cycle) - Yersinia pestis D182038
KEGG pathway ypx00020
Organism: Yersinia pestis D182038 (Prokaryotes > Bacteria > Enterobacteria > Yersinia)
Projected from a reference pathway through KEGG orthologs, so not all of it need apply to this organism.
Class: Metabolism > Carbohydrate metabolism

Citrate cycle (TCA cycle, Krebs cycle) (module M00009, complete in this genome)
Step 1: Acetyl-CoA + Oxaloacetate <=> Citrate. Citrate + CoA <=> Acetyl-CoA + H2O + Oxaloacetate (R00351, EC 2.3.3.1). Catalysed by citrate synthase: YPD8_1166.
Step 2: Citrate <=> Isocitrate. Citrate <=> cis-Aconitate + H2O (R01325, EC 4.2.1.3). Catalysed by aconitate hydratase: YPD8_1341; aconitate hydratase 2 / 2-methylisocitrate dehydratase: acnB (YPD8_2999). Then: Isocitrate <=> cis-Aconitate + H2O (R01900, EC 4.2.1.3). Catalysed by aconitate hydratase: YPD8_1341; aconitate hydratase 2 / 2-methylisocitrate dehydratase: acnB. Alternatively: Citrate <=> Isocitrate (R01324, EC 4.2.1.3). Catalysed by aconitate hydratase: YPD8_1341; aconitate hydratase 2 / 2-methylisocitrate dehydratase: acnB.
Step 3: Isocitrate => 2-Oxoglutarate. Isocitrate + NADP+ <=> Oxalosuccinate + NADPH + H+ (R01899, EC 1.1.1.42). Catalysed by isocitrate dehydrogenase: YPD8_2089. Then: Oxalosuccinate <=> 2-Oxoglutarate + CO2 (R00268, EC 1.1.1.42). Catalysed by isocitrate dehydrogenase: YPD8_2089. Alternatively: Isocitrate + NADP+ <=> 2-Oxoglutarate + CO2 + NADPH + H+ (R00267, EC 1.1.1.42). Catalysed by isocitrate dehydrogenase: YPD8_2089.
Step 4: 2-Oxoglutarate + Enzyme N6-(lipoyl)lysine => [Dihydrolipoyllysine-residue succinyltransferase] S-succinyldihydrolipoyllysine. 2-Oxoglutarate + Thiamin diphosphate <=> 3-Carboxy-1-hydroxypropyl-ThPP + CO2 (R00621, EC 1.2.4.2). Catalysed by 2-oxoglutarate dehydrogenase E1 component: sucA (YPD8_1161). Then: 3-Carboxy-1-hydroxypropyl-ThPP + Enzyme N6-(lipoyl)lysine <=> [Dihydrolipoyllysine-residue succinyltransferase] S-succinyldihydrolipoyllysine + Thiamin diphosphate (R03316, EC 1.2.4.2). Catalysed by 2-oxoglutarate dehydrogenase E1 component: sucA. Alternatively: 2-Oxoglutarate + Enzyme N6-(lipoyl)lysine <=> [Dihydrolipoyllysine-residue succinyltransferase] S-succinyldihydrolipoyllysine + CO2 (R01700, EC 1.2.4.2). Catalysed by 2-oxoglutarate dehydrogenase E1 component: sucA.
Step 5: [Dihydrolipoyllysine-residue succinyltransferase] S-succinyldihydrolipoyllysine <=> Succinyl-CoA + Enzyme N6-(dihydrolipoyl)lysine. Succinyl-CoA + Enzyme N6-(dihydrolipoyl)lysine <=> CoA + [Dihydrolipoyllysine-residue succinyltransferase] S-succinyldihydrolipoyllysine (R02570, EC 2.3.1.61). Catalysed by 2-oxoglutarate dehydrogenase E2 component (dihydrolipoamide succinyltransferase): sucB (YPD8_1160).
Step 6: Enzyme N6-(dihydrolipoyl)lysine <=> Enzyme N6-(lipoyl)lysine. Enzyme N6-(dihydrolipoyl)lysine + NAD+ <=> Enzyme N6-(lipoyl)lysine + NADH + H+ (R07618, EC 1.8.1.4). Catalysed by dihydrolipoyl dehydrogenase: YPD8_3453, YPD8_3001.
Step 7: Succinyl-CoA <=> Succinate. ATP + Succinate + CoA <=> ADP + Orthophosphate + Succinyl-CoA (R00405, EC 6.2.1.5). Catalysed by succinyl-CoA synthetase alpha subunit: sucD (YPD8_1158); succinyl-CoA synthetase beta subunit: sucC (YPD8_1159).
Step 8: Succinate <=> Fumarate. Quinone + Succinate <=> Hydroquinone + Fumarate (R02164, EC 1.3.5.1). Catalysed by succinate dehydrogenase flavoprotein subunit: YPD8_1164; succinate dehydrogenase iron-sulfur subunit: sdhB (YPD8_1162); succinate dehydrogenase membrane anchor subunit: sdhD (YPD8_1165); succinate dehydrogenase flavoprotein subunit: frdA (YPD8_0314); succinate dehydrogenase iron-sulfur subunit: frdB (YPD8_0313); succinate dehydrogenase subunit C: frdC (YPD8_0312); succinate dehydrogenase subunit D: frdD (YPD8_0311).
Step 9: Fumarate <=> (S)-Malate. (S)-Malate <=> Fumarate + H2O (R01082, EC 4.2.1.2). Catalysed by fumarate hydratase, class I: fumA (YPD8_2922); fumarate hydratase, class II: YPD8_1382.
Step 10: (S)-Malate <=> Oxaloacetate. (S)-Malate + NAD+ <=> Oxaloacetate + NADH + H+ (R00342, EC 1.1.1.37). Catalysed by malate dehydrogenase: mdh (YPD8_3090).

Pyruvate oxidation, pyruvate => acetyl-CoA (module M00307, complete in this genome)
Step 1: Pyruvate + Thiamin diphosphate => 2-(alpha-Hydroxyethyl)thiamine diphosphate. Pyruvate + Thiamin diphosphate <=> 2-(alpha-Hydroxyethyl)thiamine diphosphate + CO2 (R00014, EC 1.2.4.1). Catalysed by pyruvate dehydrogenase E1 component: aceE (YPD8_3003).
Step 2: 2-(alpha-Hydroxyethyl)thiamine diphosphate + Enzyme N6-(lipoyl)lysine <=> [Dihydrolipoyllysine-residue acetyltransferase] S-acetyldihydrolipoyllysine + Thiamin diphosphate (R03270, EC 1.2.4.1). Catalysed by pyruvate dehydrogenase E1 component: aceE.
Step 3: [Dihydrolipoyllysine-residue acetyltransferase] S-acetyldihydrolipoyllysine <=> Acetyl-CoA + Enzyme N6-(dihydrolipoyl)lysine. Acetyl-CoA + Enzyme N6-(dihydrolipoyl)lysine <=> CoA + [Dihydrolipoyllysine-residue acetyltransferase] S-acetyldihydrolipoyllysine (R02569, EC 2.3.1.12). Catalysed by pyruvate dehydrogenase E2 component (dihydrolipoyllysine-residue acetyltransferase): aceF (YPD8_3002).
* Alternative to steps 1-3: Pyruvate => Acetyl-CoA. Pyruvate + CoA + NAD+ <=> Acetyl-CoA + CO2 + NADH + H+ (R00209, EC 1.2.1.104). Catalysed by pyruvate dehydrogenase E1 component: aceE; dihydrolipoyl dehydrogenase: YPD8_3453, YPD8_3001; pyruvate dehydrogenase E2 component (dihydrolipoyllysine-residue acetyltransferase): aceF. Alternatively: 2 Reduced ferredoxin + Acetyl-CoA + CO2 + 2 H+ <=> 2 Oxidized ferredoxin + Pyruvate + CoA (R01196, EC 1.2.7.1). Catalysed by pyruvate-ferredoxin/flavodoxin oxidoreductase: nifJ (YPD8_1434). Alternatively: Pyruvate + CoA + Oxidized flavodoxin <=> Acetyl-CoA + CO2 + Reduced flavodoxin (R10866, EC 1.2.8.1). Catalysed by pyruvate-ferredoxin/flavodoxin oxidoreductase: nifJ.
Step 4: Enzyme N6-(dihydrolipoyl)lysine <=> Enzyme N6-(lipoyl)lysine. Reaction R07618 (YPD8_3453, YPD8_3001), as in step 6 of module M00009.

Further reactions
* Oxaloacetate => Phosphoenolpyruvate. ATP + Oxaloacetate <=> ADP + Phosphoenolpyruvate + CO2 (R00341, EC 4.1.1.49). Catalysed by phosphoenolpyruvate carboxykinase (ATP): pckA (YPD8_0125).

Modules complete in this genome
* Citrate cycle, first carbon oxidation, oxaloacetate => 2-oxoglutarate (M00010)
* Citrate cycle, second carbon oxidation, 2-oxoglutarate => oxaloacetate (M00011)
* Gluconeogenesis, oxaloacetate => fructose-6P (M00003)
* Citrate cycle (TCA cycle, Krebs cycle) (M00009)
* Pyruvate oxidation, pyruvate => acetyl-CoA (M00307)
